Ubiquinone and other terpenoid-quinone biosynthesis in Bifidobacteriaceae bacterium NR002
Subsystem of 2676754.3 (emmamglass/Gardnerella_Pangenome), a genome-scale metabolic model of Bifidobacteriaceae bacterium NR002. It holds 7 reactions and 4 genes.
The model file names no subsystems; reactions are grouped by the subsystem or pathway that their identifiers have in BiGG, VMH, KEGG or MetaCyc, so a group may be only a fragment of its pathway.
Gene identifiers with a prefix, such as gva:HMPREF0424_0615, appear to be sequence matches in KEGG and can belong to other species.

1. rxn04673, EC 2.5.1.-
   1-4-Dihydroxy-2-naphthoate + Phytyl diphosphate -> Demethylphylloquinone + CO2 + PPi + 2 H+  (cytosol)
   Genes: gva:HMPREF0424_0615

2. rxn04674, EC 2.1.1.163
   S-Adenosyl-L-methionine + Demethylphylloquinone -> Vitamin K1 + S-Adenosyl-homocysteine + H+  (cytosol)
   Genes: brn:D1F64_18865

3. R08774, EC 2.1.1.201
   2-Polyprenyl-6-methoxy-1,4-benzoquinone + S-Adenosyl-L-methionine <-> 2-Polyprenyl-3-methyl-6-methoxy-1,4-benzoquinone + S-Adenosyl-homocysteine + H+  (cytosol)
   Genes: brn:D1F64_18865

4. S-Adenosyl-L-Methione:Demethylmenaquinone Methyltransferase, EC 2.1.1.163
   S-Adenosyl-L-methionine + 2dmmq7 <-> mql7 + S-Adenosyl-homocysteine + H+  (cytosol)
   Genes: brn:D1F64_18865

5. S-adenosyl-L-methione:demethylmenaquinol methyltransferase, EC 2.1.1.163
   Demethylmenaquinol + S-Adenosyl-L-methionine <-> Menaquinol + S-Adenosyl-homocysteine + H+  (cytosol)
   Genes: brn:D1F64_18865

6. rxn03397_c, EC 2.1.1.201
   2-Octaprenyl-6-methoxy-1,4-benzoquinone + S-Adenosyl-L-methionine -> 2-Octaprenyl-3-methyl-6-methoxy-1,4-benzoquinone + S-Adenosyl-homocysteine + H+  (cytosol)
   Genes: brn:D1F64_18865

7. Tyrosine Transaminase, EC 2.6.1.1, 2.6.1.5, 2.6.1.57
   2-Oxoglutarate + L-Tyrosine <-> L-Glutamate + p-hydroxyphenylpyruvate  (cytosol)
   Genes: gva:HMPREF0424_1220 or gva:HMPREF0424_0235

Genes: gva:HMPREF0424_0615, brn:D1F64_18865, gva:HMPREF0424_1220, gva:HMPREF0424_0235